PEP-dependent transporter in an organism or community that the file does not name
Subsystem of P3_A7 (Mvgnu/glyclact), a genome-scale metabolic model of an organism or community that the file does not name. It holds 5 reactions and 6 genes.
The model file names no subsystems; reactions are grouped by the subsystem or pathway that their identifiers have in BiGG, VMH, KEGG or MetaCyc, so a group may be only a fragment of its pathway.

1. CELLBpts_2
   Cellobiose [extracellular space] + 2 H+ [cytosol] + Phosphoenolpyruvate [cytosol] => Cellobiose 6 phosphate C12H21O14P [cytosol] + Pyruvate [cytosol]
   Genes: CINDAOLP_00920 or (CINDAOLP_02090 and CINDAOLP_02091)

2. GLCADpts
   Alpha D-glucose [extracellular space] + Phosphoenolpyruvate [cytosol] => Alpha-D-glucose 6 phosphate [cytosol] + Pyruvate [cytosol]
   Genes: CINDAOLP_01093

3. MAN6Gpts
   H2O [cytosol] + 2(alpha-D-Mannosyl-6-phosphate)-D-glycerate [extracellular space] + Phosphoenolpyruvate [cytosol] => 3 H+ [cytosol] + 2(alpha-D-Mannosyl-6-phosphate)-D-glycerate [cytosol] + Phosphate [cytosol] + Pyruvate [cytosol]

4. D-sorbitol transport via PEP:Pyr PTS
   Phosphoenolpyruvate [cytosol] + D-Sorbitol [extracellular space] => Pyruvate [cytosol] + D-Sorbitol 6-phosphate [cytosol]
   Genes: CINDAOLP_01525 and CINDAOLP_01526
   MetaNetX MNXR104290

5. UACCpts
   H2O [cytosol] + Phosphoenolpyruvate [cytosol] + UDP-N-acetyl-3-O-(1-carboxyvinyl)-D-glucosamine [extracellular space] => 3 H+ [cytosol] + Phosphate [cytosol] + Pyruvate [cytosol] + UDP-N-acetyl-3-O-(1-carboxyvinyl)-D-glucosamine [cytosol]

Genes: CINDAOLP_00920, CINDAOLP_02090, CINDAOLP_02091, CINDAOLP_01093, CINDAOLP_01525, CINDAOLP_01526